Transport, extracellular in Homo sapiens (part 6 of 7)
Subsystem of biomass (sysbiolux/ISB705MetabolicNetworkModeling), a genome-scale metabolic model of Homo sapiens. It holds 1148 reactions and 235 genes.

- Hydrogen carbonate [cytosol] + S-Glutathionyl-Ethacrynic-Acid [cytosol] + Bilirubin [extracellular space] -> Hydrogen carbonate [extracellular space] + Bilirubin [cytosol] + S-Glutathionyl-Ethacrynic-Acid [extracellular space]. Resistance-Nodulation-Cell Division (Rnd) Tcdb:2.A.60.1.14, encoded by SLCO1A2.
- Hydrogen carbonate [cytosol] + Thyroxine [extracellular space] + Glutathionyl-Leuc4 [cytosol] -> Hydrogen carbonate [extracellular space] + Thyroxine [cytosol] + Glutathionyl-Leuc4 [extracellular space]. Resistance-Nodulation-Cell Division (Rnd) Tcdb:2.A.60.1.14, encoded by SLCO1A2.
- Thyroxine [extracellular space] <-> Thyroxine [cytosol]. T4 Transport via Facilitated Diffusion, encoded by SLC16A2.
- Hydrogen carbonate [cytosol] + Thyroxine [extracellular space] + "1-(S-Glutathionyl)-2,4-Dinitrobenzene" [cytosol] -> Hydrogen carbonate [extracellular space] + Thyroxine [cytosol] + "1-(S-Glutathionyl)-2,4-Dinitrobenzene" [extracellular space]. Resistance-Nodulation-Cell Division (Rnd) Tcdb:2.A.60.1.14, encoded by SLCO1A2.
- Hydrogen carbonate [cytosol] + Thyroxine [extracellular space] + S-Glutathionyl-Ethacrynic-Acid [cytosol] -> Hydrogen carbonate [extracellular space] + Thyroxine [cytosol] + S-Glutathionyl-Ethacrynic-Acid [extracellular space]. Resistance-Nodulation-Cell Division (Rnd) Tcdb:2.A.60.1.14, encoded by SLCO1A2.
- Hydrogen carbonate [cytosol] + Liothyronine [extracellular space] + Glutathionyl-Leuc4 [cytosol] -> Hydrogen carbonate [extracellular space] + Liothyronine [cytosol] + Glutathionyl-Leuc4 [extracellular space]. Resistance-Nodulation-Cell Division (Rnd) Tcdb:2.A.60.1.14, encoded by SLCO1A2.
- Liothyronine [extracellular space] <-> Liothyronine [cytosol]. T3 Transport via Facilitated Diffusion, encoded by SLC16A2.
- Hydrogen carbonate [cytosol] + Liothyronine [extracellular space] + "1-(S-Glutathionyl)-2,4-Dinitrobenzene" [cytosol] -> Hydrogen carbonate [extracellular space] + Liothyronine [cytosol] + "1-(S-Glutathionyl)-2,4-Dinitrobenzene" [extracellular space]. Resistance-Nodulation-Cell Division (Rnd) Tcdb:2.A.60.1.14, encoded by SLCO1A2.
- Hydrogen carbonate [cytosol] + Liothyronine [extracellular space] + S-Glutathionyl-Ethacrynic-Acid [cytosol] -> Hydrogen carbonate [extracellular space] + Liothyronine [cytosol] + S-Glutathionyl-Ethacrynic-Acid [extracellular space]. Resistance-Nodulation-Cell Division (Rnd) Tcdb:2.A.60.1.14, encoded by SLCO1A2.
- Hydrogen carbonate [cytosol] + Glutathionyl-Leuc4 [cytosol] + Reverse-triiodthyronine [extracellular space] -> Hydrogen carbonate [extracellular space] + Glutathionyl-Leuc4 [extracellular space] + Reverse-triiodthyronine [cytosol]. Resistance-Nodulation-Cell Division (Rnd) Tcdb:2.A.60.1.14, encoded by SLCO1A2.
- Hydrogen carbonate [cytosol] + "1-(S-Glutathionyl)-2,4-Dinitrobenzene" [cytosol] + Reverse-triiodthyronine [extracellular space] -> Hydrogen carbonate [extracellular space] + "1-(S-Glutathionyl)-2,4-Dinitrobenzene" [extracellular space] + Reverse-triiodthyronine [cytosol]. Resistance-Nodulation-Cell Division (Rnd) Tcdb:2.A.60.1.14, encoded by SLCO1A2.
- Hydrogen carbonate [cytosol] + S-Glutathionyl-Ethacrynic-Acid [cytosol] + Reverse-triiodthyronine [extracellular space] -> Hydrogen carbonate [extracellular space] + S-Glutathionyl-Ethacrynic-Acid [extracellular space] + Reverse-triiodthyronine [cytosol]. Resistance-Nodulation-Cell Division (Rnd) Tcdb:2.A.60.1.14, encoded by SLCO1A2.
- Hydrogen carbonate [cytosol] + Prostaglandin E2 [extracellular space] + Glutathionyl-Leuc4 [cytosol] -> Hydrogen carbonate [extracellular space] + Prostaglandin E2 [cytosol] + Glutathionyl-Leuc4 [extracellular space]. Resistance-Nodulation-Cell Division (Rnd) Tcdb:2.A.60.1.14, encoded by SLCO1A2.
- Prostaglandin E2 [extracellular space] <-> Prostaglandin E2 [cytosol]. Prostaglandin Uniport, encoded by SLC22A2 or SLC22A2 or SLC22A1.
- Hydrogen carbonate [cytosol] + Prostaglandin E2 [extracellular space] + "1-(S-Glutathionyl)-2,4-Dinitrobenzene" [cytosol] -> Hydrogen carbonate [extracellular space] + Prostaglandin E2 [cytosol] + "1-(S-Glutathionyl)-2,4-Dinitrobenzene" [extracellular space]. Resistance-Nodulation-Cell Division (Rnd) Tcdb:2.A.60.1.14, encoded by SLCO1A2.
- Hydrogen carbonate [cytosol] + Prostaglandin E2 [extracellular space] + S-Glutathionyl-Ethacrynic-Acid [cytosol] -> Hydrogen carbonate [extracellular space] + Prostaglandin E2 [cytosol] + S-Glutathionyl-Ethacrynic-Acid [extracellular space]. Resistance-Nodulation-Cell Division (Rnd) Tcdb:2.A.60.1.14, encoded by SLCO1A2.
- Oxalic acid [cytosol] + 2 Sulfate [extracellular space] -> Oxalic acid [extracellular space] + 2 Sulfate [cytosol]. Sulfate Transport via Oxalate Antiport (2:1), encoded by SLC26A6 or SLC26A6 or SLC26A6.
- 2 Sodium [extracellular space] + Sulfate [extracellular space] <-> 2 Sodium [cytosol] + Sulfate [cytosol]. Sulfate Transport via Sodium Symport, encoded by SLC13A4.
- Sulfate [cytosol] + Quinolinic acid [extracellular space] <-> Quinolinic acid [cytosol] + Sulfate [extracellular space]. Transport of Quinolinic Acid, encoded by SLC22A6.
- Hydrogen carbonate [cytosol] + "1-(S-Glutathionyl)-2,4-Dinitrobenzene" [cytosol] + Prostaglandin A2 [extracellular space] -> Hydrogen carbonate [extracellular space] + "1-(S-Glutathionyl)-2,4-Dinitrobenzene" [extracellular space] + Prostaglandin A2 [cytosol]. Resistance-Nodulation-Cell Division (Rnd) Tcdb:2.A.60.1.5, encoded by SLCO1B1.
- H2O [cytosol] + ATP [cytosol] + Acetylcholine [cytosol] -> Hydrogen Ion [cytosol] + ADP [cytosol] + Acetylcholine [extracellular space] + Phosphate [cytosol]. Acetylcholine Secretion via Secretory Vesicle (ATP Driven), encoded by SLC18A3.
- 2 Sodium [extracellular space] + 2 Potassium [cytosol] + Serotonin [extracellular space] <-> Serotonin [cytosol] + 2 Sodium [cytosol] + 2 Potassium [extracellular space]. Seratonin Reversible Transport in via Sodium Symport/Potassium Antiport (1:2), encoded by SLC6A4.
- H2O [cytosol] + ATP [cytosol] + Potassium [extracellular space] -> Hydrogen Ion [extracellular space] + ADP [cytosol] + Phosphate [cytosol] + Potassium [cytosol]. H+/K+ Gastric/Non-Gastric P-ATPase And ABC ATPase (EC 3.6.3.10, 3.6.3.12), encoded by ATP4A and ATP4B.
- 4 Sodium [cytosol] + Potassium [extracellular space] + Calcium [extracellular space] <-> 4 Sodium [extracellular space] + Potassium [cytosol] + Calcium [cytosol]. Na+/Ca2+-K+ Antiport, encoded by SLC24A4 or SLC24A3 or SLC24A1 or SLC24A4 or SLC24A2 or SLC24A4.
- H2O [cytosol] + ATP [cytosol] + Calcium [cytosol] -> Hydrogen Ion [extracellular space] + ADP [cytosol] + Phosphate [cytosol] + Calcium [extracellular space]. Ca ATPase (EC 3.6.3.6), encoded by ATP2B3 or ATP2B2 or ATP2B1 or ATP2B4.
- 3 Sodium [extracellular space] + Calcium [cytosol] <-> 3 Sodium [cytosol] + Calcium [extracellular space]. "Calcium / Sodium Antiporter (1:3), Reversible", encoded by SLC8A3 or SLC8A3 or SLC8A3 or SLC8A1 or SLC8A3 or SLC8A3 or SLC8A2 or SLC8A3.
- Calcium [extracellular space] <-> Calcium [cytosol]. Calcium (Ca+2) Transport via Diffusion (Extracellular to Cytosol) (EC 3.6.3.8), no gene assigned.
- Potassium [cytosol] -> Potassium [extracellular space]. Transport of Potassium, encoded by (KCNJ8 and ABCC8) or (KCNJ8 and ABCC9) or (KCNJ11 and ABCC8) or (KCNJ11 and ABCC9).
- H2O [cytosol] + Sodium [cytosol] + ATP [cytosol] + Potassium [extracellular space] -> Hydrogen Ion [cytosol] + Sodium [extracellular space] + ADP [cytosol] + Phosphate [cytosol] + Potassium [cytosol]. Na+/K+ Exchanging ATPase (EC 3.6.3.9), encoded by (ATP1B1 and ATP1A3) or (ATP1A2 and ATP1B4) or (ATP1B3 and ATP1A1) or (ATP1B1 and ATP1A4) or (ATP1B2 and ATP1A3) or (ATP1B2 and ATP1A1) or (ATP1B2 and ATP1A2) or (ATP1B1 and ATP1A1) or (ATP1B4 and ATP1A1) or (ATP1A4 and ATP1B4) or (ATP1B1 and ATP1A2).
- 2 Sodium [extracellular space] + Norepinephrine [extracellular space] <-> Norepinephrine [cytosol] + 2 Sodium [cytosol]. "Transport of Norepinephrine via Sodium Symport (1:2), Reversible", encoded by SLC6A2 or SLC6A3.
- Norepinephrine [extracellular space] <-> Norepinephrine [cytosol]. Transport of Norepinephrine via Uniport, encoded by SLC22A3 or SLC22A2 or SLC22A2 or SLC22A1.
- H2O [cytosol] + Norepinephrine [cytosol] + ATP [cytosol] -> Hydrogen Ion [cytosol] + ADP [cytosol] + Phosphate [cytosol] + Norepinephrine [extracellular space]. Secretion of Noradrenaline via Secretory Vesicle (ATP Driven) (EC 2.7.7.18), encoded by SLC18A1 or SLC18A2.
- Histamine [extracellular space] <-> Histamine [cytosol]. Histamine Uniport, encoded by SLC22A3 or SLC22A2 or SLC22A2 or SLC22A5.
- H2O [cytosol] + ATP [cytosol] + Histamine [cytosol] -> Hydrogen Ion [cytosol] + ADP [cytosol] + Phosphate [cytosol] + Histamine [extracellular space]. Histamine Secretion via Secretory Vesicle (ATP Driven) (EC 2.7.1.1), encoded by SLC18A1 or SLC18A2.
- Leukotriene E4 [extracellular space] <-> Leukotriene E4 [cytosol]. Transport of Leukotriene E4, encoded by SLC22A10.
- Uridine [extracellular space] <-> Uridine [cytosol]. Uridine Faciliated Transport in Cytosol, encoded by SLC29A2 or SLC29A1.
- Inosine [extracellular space] <-> Inosine [cytosol]. Transport of Inosine (Diffusion), encoded by SLC29A2 or SLC29A1.
- L-Lactic acid [extracellular space] + 6-Keto-prostaglandin F1a [cytosol] <-> L-Lactic acid [cytosol] + 6-Keto-prostaglandin F1a [extracellular space]. "Transport of 6-Oxo-Prostaglandin F1Alpha, Lactate Antiport", no gene assigned.
- Butyric acid [extracellular space] <-> Butyric acid [cytosol]. HMR_0155, encoded by SLC27A6 or FABP3 or SLC27A1 or CD36 or SLC27A3 or FABP2 or FABP1 or FABP7 or FABP5 or SLC27A4 or FABP6 or FABP4 or FABP12 or FABP9.
- Zinc (II) ion [cytosol] -> Zinc (II) ion [extracellular space]. Cation Diffusion Facilitator (Cdf) Tcdb:2.A.4.2.3, encoded by SLC30A1.
- Sodium [extracellular space] + Citrulline [cytosol] + L-Proline [extracellular space] -> Sodium [cytosol] + L-Proline [cytosol] + Citrulline [extracellular space]. Y+Lat2 Utilized Transport, encoded by SLC7A6.
- Sodium [extracellular space] + L-Lysine [cytosol] + L-Phenylalanine [extracellular space] -> Sodium [cytosol] + L-Lysine [extracellular space] + L-Phenylalanine [cytosol]. Y+Lat2 Utilized Transport, encoded by SLC7A6.
- Sodium [extracellular space] + L-Arginine [cytosol] + L-Phenylalanine [extracellular space] -> Sodium [cytosol] + L-Arginine [extracellular space] + L-Phenylalanine [cytosol]. Y+Lat2 Utilized Transport, encoded by SLC7A6.
- Sodium [extracellular space] + Ornithine [cytosol] + L-Phenylalanine [extracellular space] -> Sodium [cytosol] + Ornithine [extracellular space] + L-Phenylalanine [cytosol]. Y+Lat2 Utilized Transport, encoded by SLC7A6.
- Sodium [extracellular space] + Citrulline [cytosol] + L-Phenylalanine [extracellular space] -> Sodium [cytosol] + L-Phenylalanine [cytosol] + Citrulline [extracellular space]. Y+Lat2 Utilized Transport, encoded by SLC7A6.
- Sodium [extracellular space] + L-Cysteine [extracellular space] + L-Lysine [cytosol] -> Sodium [cytosol] + L-Cysteine [cytosol] + L-Lysine [extracellular space]. Y+Lat2 Utilized Transport, encoded by SLC7A6.
- Sodium [extracellular space] + L-Asparagine [extracellular space] + L-Lysine [cytosol] -> Sodium [cytosol] + L-Asparagine [cytosol] + L-Lysine [extracellular space]. Y+Lat2 Utilized Transport, encoded by SLC7A6.
- Sodium [extracellular space] + Glycine [extracellular space] + Ornithine [cytosol] -> Sodium [cytosol] + Glycine [cytosol] + Ornithine [extracellular space]. Y+Lat2 Utilized Transport, encoded by SLC7A6.
- Sodium [extracellular space] + L-Alanine [extracellular space] + Ornithine [cytosol] -> Sodium [cytosol] + L-Alanine [cytosol] + Ornithine [extracellular space]. Y+Lat2 Utilized Transport, encoded by SLC7A6.
- Sodium [extracellular space] + L-Glutamine [extracellular space] + Ornithine [cytosol] -> Sodium [cytosol] + L-Glutamine [cytosol] + Ornithine [extracellular space]. Y+Lat2 Utilized Transport, encoded by SLC7A6.
- Sodium [extracellular space] + Ornithine [cytosol] + L-Methionine [extracellular space] -> Sodium [cytosol] + L-Methionine [cytosol] + Ornithine [extracellular space]. Y+Lat2 Utilized Transport, encoded by SLC7A6.
- Sodium [extracellular space] + L-Cysteine [extracellular space] + Ornithine [cytosol] -> Sodium [cytosol] + L-Cysteine [cytosol] + Ornithine [extracellular space]. Y+Lat2 Utilized Transport, encoded by SLC7A6.
- Sodium [extracellular space] + L-Asparagine [extracellular space] + Ornithine [cytosol] -> Sodium [cytosol] + L-Asparagine [cytosol] + Ornithine [extracellular space]. Y+Lat2 Utilized Transport, encoded by SLC7A6.
- Sodium [extracellular space] + Ornithine [cytosol] + L-Homoserine [extracellular space] -> Sodium [cytosol] + L-Homoserine [cytosol] + Ornithine [extracellular space]. Y+Lat2 Utilized Transport, encoded by SLC7A6.
- Sodium [extracellular space] + Citrulline [cytosol] + L-Isoleucine [extracellular space] -> Sodium [cytosol] + L-Isoleucine [cytosol] + Citrulline [extracellular space]. Y+Lat2 Utilized Transport, encoded by SLC7A6.
- Sodium [extracellular space] + Citrulline [cytosol] + L-Methionine [extracellular space] -> Sodium [cytosol] + L-Methionine [cytosol] + Citrulline [extracellular space]. Y+Lat2 Utilized Transport, encoded by SLC7A6.
- Sodium [extracellular space] + L-Cysteine [extracellular space] + L-Arginine [cytosol] -> Sodium [cytosol] + L-Cysteine [cytosol] + L-Arginine [extracellular space]. Y+Lat2 Utilized Transport, encoded by SLC7A6.
- Sodium [extracellular space] + L-Asparagine [extracellular space] + L-Arginine [cytosol] -> Sodium [cytosol] + L-Asparagine [cytosol] + L-Arginine [extracellular space]. Y+Lat2 Utilized Transport, encoded by SLC7A6.
- Sodium [extracellular space] + L-Arginine [cytosol] + L-Homoserine [extracellular space] -> Sodium [cytosol] + L-Arginine [extracellular space] + L-Homoserine [cytosol]. Y+Lat2 Utilized Transport, encoded by SLC7A6.
- Putrescine [extracellular space] <-> Putrescine [cytosol]. Diffusion of Putriscine into the Endothelial Cells, no gene assigned.
- Sodium [extracellular space] + Citrulline [cytosol] + L-Homoserine [extracellular space] -> Sodium [cytosol] + L-Homoserine [cytosol] + Citrulline [extracellular space]. Y+Lat2 Utilized Transport, encoded by SLC7A6.
- Sodium [extracellular space] + L-Glutamic acid [extracellular space] -> L-Glutamic acid [cytosol] + Sodium [cytosol]. Major Facilitator (Mfs) Tcdb:2.A.18.6.3, encoded by SLC38A3.
- Sodium [extracellular space] + myo-Inositol [extracellular space] <-> Sodium [cytosol] + myo-Inositol [cytosol]. Transport of Inositol via Sodium Symport, encoded by SLC5A3.
- 2 Sodium [extracellular space] + myo-Inositol [extracellular space] <-> 2 Sodium [cytosol] + myo-Inositol [cytosol]. Inositol Transport via Sodium Symport, encoded by SLC5A11.
- Sodium [extracellular space] + Glycine [extracellular space] + Citrulline [cytosol] -> Sodium [cytosol] + Glycine [cytosol] + Citrulline [extracellular space]. Y+Lat2 Utilized Transport, encoded by SLC7A6.
- Sodium [extracellular space] + L-Glutamine [extracellular space] + Citrulline [cytosol] -> Sodium [cytosol] + L-Glutamine [cytosol] + Citrulline [extracellular space]. Y+Lat2 Utilized Transport, encoded by SLC7A6.
- Sodium [extracellular space] + L-Glutamine [extracellular space] -> Sodium [cytosol] + L-Glutamine [cytosol]. "Transport of L-Glutamine via Sodium Symport, Reversible", encoded by SLC38A1 or SLC6A14 or SLC38A2 or SLC38A4 or (SLC6A19 and CLTRN) or (SLC6A19 and ACE2).
- Sodium [extracellular space] + L-Cysteine [extracellular space] + Citrulline [cytosol] -> Sodium [cytosol] + L-Cysteine [cytosol] + Citrulline [extracellular space]. Y+Lat2 Utilized Transport, encoded by SLC7A6.
- Sodium [extracellular space] + L-Asparagine [extracellular space] + Citrulline [cytosol] -> Sodium [cytosol] + L-Asparagine [cytosol] + Citrulline [extracellular space]. Y+Lat2 Utilized Transport, encoded by SLC7A6.
- Sodium [extracellular space] + L-Alanine [extracellular space] + Citrulline [cytosol] -> Sodium [cytosol] + L-Alanine [cytosol] + Citrulline [extracellular space]. Y+Lat2 Utilized Transport, encoded by SLC7A6.
- Sodium [extracellular space] + Adenosine [extracellular space] -> Sodium [cytosol] + Adenosine [cytosol]. Adenosine Transport (Na/Adn Symport), encoded by SLC28A1 or SLC28A1 or SLC28A3 or SLC28A2.
- Arachidic acid [extracellular space] <-> Arachidic acid [cytosol]. Fatty Acid Transport via Diffusion, no gene assigned.
- Ascorbic acid [extracellular space] <-> Ascorbic acid [cytosol]. L-Ascorbate Transport via Facilitated Diffusion, no gene assigned.
- Sodium [extracellular space] + Ascorbic acid [extracellular space] <-> Sodium [cytosol] + Ascorbic acid [cytosol]. L-Ascorbate Transport via Proton Symport, encoded by SLC23A2 or SLC23A1 or SLC23A2 or SLC23A1.
- H2O [cytosol] + Sodium [extracellular space] + ATP [cytosol] + Biotin [extracellular space] -> Hydrogen Ion [cytosol] + Sodium [cytosol] + ADP [cytosol] + Phosphate [cytosol] + Biotin [cytosol]. Biotin Transport via Sodium Symport, encoded by SLC5A6.
- 2 Sodium [extracellular space] + Cholic acid [extracellular space] -> 2 Sodium [cytosol] + Cholic acid [cytosol]. Cholate Transport via Sodium Symport, encoded by SLC10A1 or SLC10A2.
- Choline [extracellular space] <-> Choline [cytosol]. Choline Uniport, encoded by SLC22A2 or SLC22A5 or SLC22A2.
- Carbon monoxide [cytosol] <-> Carbon monoxide [extracellular space]. Transporter of Carbon Monoxide via Diffusion, no gene assigned.
- L-Carnitine [extracellular space] <-> L-Carnitine [cytosol]. L-Carnitine Reversible Transport, encoded by SLC22A5.
- Sodium [extracellular space] + L-Carnitine [extracellular space] -> Sodium [cytosol] + L-Carnitine [cytosol]. L-Carnitine Inward Transport by Na+ Symport, encoded by SLC22A5.
- Cytosine [extracellular space] <-> Cytosine [cytosol]. Cytosine Transport via Faciliated Diffusion, encoded by SLC29A2.
- Chondroitin Sulfate A (GalNac4S-Glca) Proteoglycan [Golgi apparatus] -> Chondroitin Sulfate A (GalNac4S-Glca) Proteoglycan [extracellular space]. "Chondroitin Sulfate A Transport, Golgi to Extracellular", no gene assigned.
- Chondroitin Sulfate D (GlcNac6S-Glca2S) Proteoglycan [Golgi apparatus] -> Chondroitin Sulfate D (GlcNac6S-Glca2S) Proteoglycan [extracellular space]. "Chondroitin Sulfate D Transport, Golgi to Extracellular", no gene assigned.
- Sodium [extracellular space] + Cytidine [extracellular space] -> Sodium [cytosol] + Cytidine [cytosol]. Cytidine Transport in via Sodium Symport, encoded by SLC28A1 or SLC28A1 or SLC28A3.
- Deoxyadenosine [extracellular space] <-> Deoxyadenosine [cytosol]. Deoxyadenosine Transport via Diffusion, encoded by SLC29A2.
- Diglyceride [extracellular space] <-> Diglyceride [cytosol]. Diacylglycerol Transport, no gene assigned.
- Deoxycytidine [extracellular space] <-> Deoxycytidine [cytosol]. Deoxycytidine Transport via Diffusion, encoded by SLC29A2.
- Deoxyguanosine [extracellular space] <-> Deoxyguanosine [cytosol]. Deoyguanosine Transport via Diffusion, encoded by SLC29A2.
- Dehydroascorbic acid [extracellular space] <-> Dehydroascorbic acid [cytosol]. Dehydroascorbate Transport (Uniport), encoded by SLC2A3 or SLC2A1 or SLC2A4.
- Deoxyinosine [extracellular space] <-> Deoxyinosine [cytosol]. Deoxyinosine Transport via Diffusion, encoded by SLC29A2.
- Dopamine 3-O-sulfate [cytosol] -> Dopamine 3-O-sulfate [extracellular space]. Transport of Dopamine 3-0-Sulfate (Diffusion), no gene assigned.
- Deoxyuridine [extracellular space] <-> Deoxyuridine [cytosol]. Transport of Deoxyuridine via Diffusion, encoded by SLC29A2.
- Estradiol [extracellular space] <-> Estradiol [cytosol]. Transport of Estradiol, no gene assigned.
- 2 Sodium [extracellular space] + Estrone sulfate [extracellular space] -> 2 Sodium [cytosol] + Estrone sulfate [cytosol]. Transport of Estrone-3-Sulfate via Sodium Symport, encoded by SLC10A1.
- Sodium [cytosol] + Oleic acid [cytosol] <-> Sodium [extracellular space] + Oleic acid [extracellular space]. Fatty Acid Electroneutral Transport, encoded by SLC27A1 or SLC27A1.
- ATP [cytosol] + CoA [cytosol] + Oleic acid [extracellular space] -> Pyrophosphate [cytosol] + AMP [cytosol] + Oleoyl-CoA [cytosol]. Uptake of Octadecenoate, encoded by SLC27A4.
- Sodium [cytosol] + Stearic acid [cytosol] <-> Sodium [extracellular space] + Stearic acid [extracellular space]. Fatty Acid Electroneutral Transport, encoded by SLC27A1 or SLC27A1.
- Fe2+ [extracellular space] -> Fe2+ [cytosol]. Transport of Iron (Fe2+), no gene assigned.
- D-Fructose [extracellular space] <-> D-Fructose [cytosol]. Transport of D-Fructose via Uniport, encoded by SLC2A8 or SLC2A2 or SLC2A7 or SLC2A5 or SLC2A11.
- Sodium [extracellular space] + D-Fructose [extracellular space] <-> Sodium [cytosol] + D-Fructose [cytosol]. D-Fructose Transport via Sodium Symport, encoded by SLC5A10 or SLC5A9.
- "Iv3-A-Neu5Ac,Iii4-A-Fuc-Lc4Cer" [extracellular space] <-> "Iv3-A-Neu5Ac,Iii4-A-Fuc-Lc4Cer" [cytosol]. Blood Group Intracellular Transport, no gene assigned.
- (Gal)3 (Glc)1 (GlcNac)1 (LFuc)2 (Cer)1 [extracellular space] <-> (Gal)3 (Glc)1 (GlcNac)1 (LFuc)2 (Cer)1 [cytosol]. Blood Group Intracellular Transport, no gene assigned.
- (Gal)6 (Glc)1 (GlcNac)3 (LFuc)2 (Cer)1 [extracellular space] <-> (Gal)6 (Glc)1 (GlcNac)3 (LFuc)2 (Cer)1 [cytosol]. Blood Group Intracellular Transport, no gene assigned.
- Glucosamine [extracellular space] <-> Glucosamine [cytosol]. Glucosamine Transport (Uniport), encoded by SLC2A1 or SLC2A4 or SLC2A2.
- Tetrahexosylceramide (d18:1/12:0) [cytosol] <-> Tetrahexosylceramide (d18:1/12:0) [extracellular space]. Globoside Transport, no gene assigned.
- 2 Sodium [extracellular space] + Glycocholic acid [extracellular space] -> 2 Sodium [cytosol] + Glycocholic acid [cytosol]. Glycocholate Transport via Sodium Symport, encoded by SLC10A1 or SLC10A2.
- D-Glucose [endoplasmic reticulum] -> D-Glucose [extracellular space]. Glucose Transport via Membrane Vesicle, no gene assigned.
- H2O [cytosol] + 2 Sodium [extracellular space] + ATP [cytosol] + D-Glucose [extracellular space] -> Hydrogen Ion [cytosol] + 2 Sodium [cytosol] + ADP [cytosol] + Phosphate [cytosol] + D-Glucose [cytosol]. Transport of D-Glucose from Extracellular Space to Cytosol of Mucosal Cells in Small Intestine, encoded by SLC5A1.
- 2 Sodium [extracellular space] + D-Glucose [extracellular space] -> 2 Sodium [cytosol] + D-Glucose [cytosol]. HMR_8884, encoded by SLC5A1.
- Gq1Balpha [cytosol] <-> Gq1Balpha [extracellular space]. Transport of Gq1Balpha, no gene assigned.
- Sodium [extracellular space] + Guanosine [extracellular space] -> Sodium [cytosol] + Guanosine [cytosol]. Guanosine Transport in via Sodium Symport, encoded by SLC28A2 or SLC28A3.
- Heparan Sulfate Proteoglycan [Golgi apparatus] -> Heparan Sulfate Proteoglycan [extracellular space]. "Heparan Sulfate Transport, Golgi to Extracellular", no gene assigned.
- Sodium [extracellular space] + Inosine [extracellular space] -> Sodium [cytosol] + Inosine [cytosol]. Transport of Inosine via Sodium Symport, encoded by SLC28A2 or SLC28A3.
- Keratan Sulfate Ii (Core 2-Linked) [Golgi apparatus] -> Keratan Sulfate Ii (Core 2-Linked) [extracellular space]. "Keratan Sulfate Ii (Core2) Transport, Golgi to Extracellular", no gene assigned.
- Alpha-Lactose [Golgi apparatus] -> Alpha-Lactose [extracellular space]. Lactose Transport from Golgi to Extracellular (Via Vesicle), no gene assigned.
- Leukotriene B4 [extracellular space] <-> Leukotriene B4 [cytosol]. Transport of Leukotriene B4, encoded by SLC22A10.
- Leukotriene D4 [extracellular space] <-> Leukotriene D4 [cytosol]. Transport of Leukotriene D4, no gene assigned.
- Tetracosanoic acid [extracellular space] <-> Tetracosanoic acid [cytosol]. Fatty Acid Transport via Diffusion, encoded by SLC27A2.
- Linoelaidic Acid (All Trans C18:2) [extracellular space] <-> Linoelaidic Acid (All Trans C18:2) [cytosol]. Fatty Acid Transport via Diffusion, no gene assigned.
- Alpha-Linolenic acid [extracellular space] <-> Alpha-Linolenic acid [cytosol]. Fatty Acid Transport via Diffusion, encoded by SLC27A5.
- Monoacylglycerol 2 [extracellular space] <-> Monoacylglycerol 2 [cytosol]. Monoacylglycerol 2 Transport, no gene assigned.
- D-Maltose [extracellular space] <-> D-Maltose [cytosol]. Maltose Transport (Uniport), encoded by SLC2A3.
- D-Mannose [extracellular space] <-> D-Mannose [cytosol]. Mannose Transport (Uniport), encoded by SLC2A1 or SLC2A3 or SLC2A2.
- Sodium [extracellular space] + D-Mannose [extracellular space] <-> Sodium [cytosol] + D-Mannose [cytosol]. D-Mannose Transport via Sodium Symport, encoded by SLC5A10 or SLC5A9.
- Nitric oxide [extracellular space] <-> Nitric oxide [cytosol]. Transport of Nitric Oxide (Diffusion), no gene assigned.
- Superoxide [cytosol] <-> Superoxide [extracellular space]. "Transport of peroxide Anion via Diffusion, Extracellular", no gene assigned.
- 9-O-Acetylated Gd3 [cytosol] <-> 9-O-Acetylated Gd3 [extracellular space]. Transport of 9-O-Acetylated Gd3, no gene assigned.
- Phosphatidylethanolamine [extracellular space] <-> Phosphatidylethanolamine [cytosol]. Phosphatidylethanolamine Transport, no gene assigned.
- H2O [cytosol] + Sodium [extracellular space] + ATP [cytosol] + Pantothenic acid [extracellular space] -> Hydrogen Ion [cytosol] + Sodium [cytosol] + ADP [cytosol] + Phosphate [cytosol] + Pantothenic acid [cytosol]. Pantothenate Sodium Symporter Ii, encoded by SLC5A6.
- Sodium [extracellular space] + Pantothenic acid [extracellular space] <-> Sodium [cytosol] + Pantothenic acid [cytosol]. Active Transport, no gene assigned.
- Phosphatidylserine [extracellular space] <-> Phosphatidylserine [cytosol]. Transport of Phosphatidylserine, no gene assigned.
- R Total 2 Position [extracellular space] <-> R Total 2 Position [cytosol]. Rtotal2 Transport, no gene assigned.
- Stearidonic acid [extracellular space] <-> Stearidonic acid [cytosol]. Fatty Acid Transport via Diffusion, no gene assigned.
- 2 Sodium [extracellular space] + Taurocholic acid [extracellular space] -> 2 Sodium [cytosol] + Taurocholic acid [cytosol]. Taurocholate Transport via Sodium Symport, encoded by SLC10A1 or SLC10A2.
- Sodium [extracellular space] + Thymidine [extracellular space] -> Sodium [cytosol] + Thymidine [cytosol]. Thymidine Transport in via Sodium Symport, encoded by SLC28A1 or SLC28A1 or SLC28A3.
- Thymidine [extracellular space] -> Thymidine [cytosol]. Thymd Transport, encoded by SLC29A2 or SLC29A1.
- Thymine [extracellular space] <-> Thymine [cytosol]. Thymine Reversible Transport via Faciliated Diffusion, encoded by SLC29A2.
- Testosterone [extracellular space] <-> Testosterone [cytosol]. Testosterone Transport, no gene assigned.
- Thromboxane A2 [extracellular space] <-> Thromboxane A2 [cytosol]. Thromboxane A2 Transport, no gene assigned.
- Uracil [extracellular space] <-> Uracil [cytosol]. Uracil Transport via Faciliated Diffusion, encoded by SLC29A2.
- Uric acid [cytosol] -> Uric acid [extracellular space]. Urate Export from Cytosol, no gene assigned.
- H2O [extracellular space] + Urea [extracellular space] <-> H2O [cytosol] + Urea [cytosol]. "Urea, Water Symport", encoded by SLC5A1.
- Urea [extracellular space] <-> Urea [cytosol]. Urea Transport via Facilitate Diffusion, encoded by SLC5A1.
- Sodium [extracellular space] + Uridine [extracellular space] -> Sodium [cytosol] + Uridine [cytosol]. Uridine Transport in via Sodium Symport, encoded by SLC28A1 or SLC28A1 or SLC28A3 or SLC28A2.
- Cholesterol Ester [extracellular space] <-> Cholesterol Ester [cytosol]. Cholesterol Ester Transporter, no gene assigned.
- "(24S)-7Alpha,24-Dihydroxycholesterol" [cytosol] <-> "(24S)-7Alpha,24-Dihydroxycholesterol" [extracellular space]. 24 Trihydroxy Cholesterol Transport, no gene assigned.
- "7-a,27-Dihydroxycholesterol" [cytosol] <-> "7-a,27-Dihydroxycholesterol" [extracellular space]. 27 Trihydroxy Cholesterol Transport, no gene assigned.
- D-Xylitol [extracellular space] <-> D-Xylitol [cytosol]. Xylitol Transport via Passive Diffusion, no gene assigned.
- ATP [endoplasmic reticulum] + Bilirubin diglucuronide [endoplasmic reticulum] + H2O [endoplasmic reticulum] -> ADP [endoplasmic reticulum] + Bilirubin diglucuronide [extracellular space] + Hydrogen Ion [endoplasmic reticulum] + Phosphate [endoplasmic reticulum]. ATP-Binding Cassette (ABC) Tcdb:3.A.1.208.9, encoded by ABCC3.
- Hydrogen sulfide [cytosol] <-> Hydrogen sulfide [extracellular space]. Free Diffusion, no gene assigned.
- Sodium [extracellular space] + Taurocholic acid [extracellular space] -> Sodium [cytosol] + Taurocholic acid [cytosol]. Na (+)Bile Acid Symporter Active Transport, encoded by SLC10A1.
- Sodium [extracellular space] + Deoxyadenosine [extracellular space] -> Sodium [cytosol] + Deoxyadenosine [cytosol]. Concentrative Nucleoside Transporter (Cnt) Tcdb:2.A.41.2.3, encoded by SLC28A1 or SLC28A3.
- Sodium [extracellular space] + Deoxycytidine [extracellular space] -> Sodium [cytosol] + Deoxycytidine [cytosol]. Concentrative Nucleoside Transporter (Cnt) Tcdb:2.A.41.2.3, encoded by SLC28A1 or SLC28A3.
- Sodium [extracellular space] + Deoxyguanosine [extracellular space] -> Sodium [cytosol] + Deoxyguanosine [cytosol]. Concentrative Nucleoside Transporter (Cnt) Tcdb:2.A.41.2.4, encoded by SLC28A2 or SLC28A3.
- ATP [cytosol] <-> ATP [extracellular space]. ATP Exporter (ATP-E) Tcdb:9.A.6.1.1, no gene assigned.
- Sodium [extracellular space] + Glycocholic acid [extracellular space] -> Sodium [cytosol] + Glycocholic acid [cytosol]. Glycoside-Pentoside-Hexuronide (Gph):Cation Symporter Tcdb:2.A.28.1.1, encoded by SLC10A1.
- 2 Sodium [extracellular space] + Chenodeoxycholic acid [extracellular space] -> 2 Sodium [cytosol] + Chenodeoxycholic acid [cytosol]. Glycoside-Pentoside-Hexuronide (Gph):Cation Symporter Tcdb:2.A.28.1.1, encoded by SLC10A1.
- 2 Sodium [extracellular space] + Taurochenodesoxycholic acid [extracellular space] -> 2 Sodium [cytosol] + Taurochenodesoxycholic acid [cytosol]. Glycoside-Pentoside-Hexuronide (Gph):Cation Symporter Tcdb:2.A.28.1.1, encoded by SLC10A1.
- 2 Sodium [extracellular space] + Chenodeoxycholic acid glycine conjugate [extracellular space] -> 2 Sodium [cytosol] + Chenodeoxycholic acid glycine conjugate [cytosol]. Glycoside-Pentoside-Hexuronide (Gph):Cation Symporter Tcdb:2.A.28.1.1, encoded by SLC10A1.
- 2 Sodium [extracellular space] + Lithocholyltaurine [extracellular space] -> 2 Sodium [cytosol] + Lithocholyltaurine [cytosol]. Glycoside-Pentoside-Hexuronide (Gph):Cation Symporter Tcdb:2.A.28.1.1, encoded by SLC10A1.
- 2 Sodium [extracellular space] + Lithocholic acid glycine conjugate [extracellular space] -> 2 Sodium [cytosol] + Lithocholic acid glycine conjugate [cytosol]. Glycoside-Pentoside-Hexuronide (Gph):Cation Symporter Tcdb:2.A.28.1.1, encoded by SLC10A1.
- 2 Sodium [extracellular space] + Tauroursodeoxycholate [extracellular space] -> 2 Sodium [cytosol] + Tauroursodeoxycholate [cytosol]. Glycoside-Pentoside-Hexuronide (Gph):Cation Symporter Tcdb:2.A.28.1.1, encoded by SLC10A1.
- 2 Sodium [extracellular space] + Glycoursodeoxycholic acid [extracellular space] -> 2 Sodium [cytosol] + Glycoursodeoxycholic acid [cytosol]. Glycoside-Pentoside-Hexuronide (Gph):Cation Symporter Tcdb:2.A.28.1.1, encoded by SLC10A1.
- 2 Sodium [extracellular space] + Sulfochenodeoxycholate [extracellular space] -> 2 Sodium [cytosol] + Sulfochenodeoxycholate [cytosol]. Glycoside-Pentoside-Hexuronide (Gph):Cation Symporter Tcdb:2.A.28.1.1, encoded by SLC10A1.
- 2 Sodium [extracellular space] + Ascorbic acid [extracellular space] -> 2 Sodium [cytosol] + Ascorbic acid [cytosol]. Nucleobase:Cation Symporter-2 (Ncs2) Tcdb:2.A.40.6.1, encoded by SLC23A1.
- Sodium [extracellular space] + Deoxyuridine [extracellular space] -> Sodium [cytosol] + Deoxyuridine [cytosol]. Concentrative Nucleoside Transporter (Cnt) Tcdb:2.A.41.2.3, encoded by SLC28A1 or SLC28A3.
- Sodium [extracellular space] + Deoxyinosine [extracellular space] -> Sodium [cytosol] + Deoxyinosine [cytosol]. Concentrative Nucleoside Transporter (Cnt) Tcdb:2.A.41.2.4, encoded by SLC28A2 or SLC28A3.
- 1.5 Sodium [extracellular space] + Phosphate [extracellular space] <-> 1.5 Sodium [cytosol] + Phosphate [cytosol]. Phosphate Transport In/Out via Na+ Symporter, encoded by SLC20A1 or SLC20A2.
- 2 Sodium [extracellular space] + Phosphate [extracellular space] <-> 2 Sodium [cytosol] + Phosphate [cytosol]. Phosphate Transport In/Out via Two Na+ Symporter, encoded by SLC34A3.
- H2O [cytosol] + 2 Sodium [extracellular space] + ATP [cytosol] + Ascorbic acid [extracellular space] -> Hydrogen Ion [cytosol] + 2 Sodium [cytosol] + ADP [cytosol] + Phosphate [cytosol] + Ascorbic acid [cytosol]. Transport of L-Ascorbate by Svct1 Or Svct2 Transporter, encoded by SLC23A1 or SLC23A2.
- H2O [cytosol] + 2 Sodium [extracellular space] + ATP [cytosol] + D-Galactose [extracellular space] -> Hydrogen Ion [cytosol] + 2 Sodium [cytosol] + ADP [cytosol] + Phosphate [cytosol] + D-Galactose [cytosol]. Transport of D-Galactose from Extracellular Space to Cytosol of Mucosal Cells in Small Intestine, encoded by SLC5A1.
- ATP [cytosol] + CoA [cytosol] + Linoleic acid [extracellular space] -> Pyrophosphate [cytosol] + AMP [cytosol] + Linoleoyl-CoA [cytosol]. Uptake of Linoleic Acid, encoded by SLC27A4.
- 2 Sodium [extracellular space] + Adenosine [extracellular space] -> 2 Sodium [cytosol] + Adenosine [cytosol]. Adenosine Transport (1:2 Na/Adn Symport), encoded by SLC28A3.
- H2O [cytosol] + 2 Sodium [extracellular space] + ATP [cytosol] + Biotin [extracellular space] -> Hydrogen Ion [cytosol] + 2 Sodium [cytosol] + ADP [cytosol] + Phosphate [cytosol] + Biotin [cytosol]. Biotin Transport via Sodium Symport, encoded by SLC5A6.
- H2O + Cholesterol Ester -> Hydrogen Ion + R Total + Cholesterol in the extracellular space. Hydrolysis of Cholesterol Ester by Cholesterol Esterase (EC 3.1.1.13), encoded by LIPA.
- R Total [extracellular space] <-> R Total [cytosol]. Rtotal Transport, no gene assigned.
- ATP [cytosol] + CoA [cytosol] + R Total [extracellular space] -> Pyrophosphate [cytosol] + AMP [cytosol] + R Total Coenzyme A [cytosol]. Uptake of Rtotal, encoded by SLC27A4.
- Cholesterol [extracellular space] <-> Cholesterol [cytosol]. Vesicular Transport, no gene assigned.
- H2O [cytosol] + ATP [cytosol] + Cholesterol [cytosol] -> Hydrogen Ion [cytosol] + ADP [cytosol] + Phosphate [cytosol] + Cholesterol [extracellular space]. Cholesterol Efflux (ATP Depedent), encoded by STARD3.
- 2 Sodium [extracellular space] + Cytidine [extracellular space] -> 2 Sodium [cytosol] + Cytidine [cytosol]. Cytidine Transport (1:2 Na/Cytd Symport), encoded by SLC28A3.
- Ubiquinone-1 [extracellular space] <-> Ubiquinone-1 [cytosol]. Transport of Q10, no gene assigned.
- H2O + Flavin Mononucleotide -> Phosphate + Riboflavin in the extracellular space. "Acid Phosphatase (FMN), Extracellular", encoded by ACP1 or ACP1 or ACP1 or ALPI.